# Cysteine and methionine metabolism - Corynebacterium pseudotuberculosis CIP 52.97
KEGG pathway coi00270
Organism: Corynebacterium pseudotuberculosis CIP 52.97 (Prokaryotes > Bacteria > Actinomycetota > Corynebacterium)
Genes are placed on KEGG's reference pathway by orthology. The organism may not use every step.
Class: Metabolism > Amino acid metabolism

Cysteine biosynthesis, serine => cysteine (module M00021, complete in this genome)
1) L-Serine <=> O-Acetyl-L-serine. L-Serine + Acetyl-CoA <=> O-Acetyl-L-serine + CoA (R00586, EC 2.3.1.30). Catalysed by serine O-acetyltransferase: cysE (CPCIP5297_08800).
2) O-Acetyl-L-serine + Hydrogen sulfide => L-Cysteine. O-Acetyl-L-serine + Hydrogen sulfide <=> L-Cysteine + Acetate (R00897, EC 2.5.1.47). Catalysed by cysteine synthase: cysK (CPCIP5297_08795).

Methionine biosynthesis, aspartate => homoserine => methionine (module M00017, partly present)
1) L-Aspartate => 4-Phospho-L-aspartate. ATP + L-Aspartate <=> ADP + 4-Phospho-L-aspartate (R00480, EC 2.7.2.4). Catalysed by aspartate kinase: CPCIP5297_00965.
2) 4-Phospho-L-aspartate => L-Aspartate 4-semialdehyde. L-Aspartate 4-semialdehyde + Orthophosphate + NADP+ <=> 4-Phospho-L-aspartate + NADPH + H+ (R02291, EC 1.2.1.11). Catalysed by aspartate-semialdehyde dehydrogenase: CPCIP5297_00975.
3) L-Aspartate 4-semialdehyde <=> L-Homoserine. L-Homoserine + NAD+ <=> L-Aspartate 4-semialdehyde + NADH + H+ (R01773, EC 1.1.1.3). Catalysed by homoserine dehydrogenase: CPCIP5297_04350. Alternatively: L-Homoserine + NADP+ <=> L-Aspartate 4-semialdehyde + NADPH + H+ (R01775, EC 1.1.1.3). Catalysed by homoserine dehydrogenase: CPCIP5297_04350.
4) L-Homoserine <=> O-Succinyl-L-homoserine. Succinyl-CoA + L-Homoserine <=> CoA + O-Succinyl-L-homoserine (R01777, EC 2.3.1.46). Catalysed by homoserine O-acetyltransferase/O-succinyltransferase: CPCIP5297_02425.
5) O-Succinyl-L-homoserine => L-Cystathionine. Reaction R03260. No gene is listed for this step.
6) From the product of step 3: L-Homoserine => O-Phospho-L-homoserine. ATP + L-Homoserine <=> ADP + O-Phospho-L-homoserine (R01771, EC 2.7.1.39). Catalysed by homoserine kinase: CPCIP5297_04355.
7) O-Phospho-L-homoserine => L-Cystathionine. Reaction R13363. No gene is listed for this step.
8) L-Cystathionine => L-Homocysteine. Reaction R01286. No gene is listed for this step.
9) L-Homocysteine => L-Methionine. 5-Methyltetrahydrofolate + L-Homocysteine <=> Tetrahydrofolate + L-Methionine (R00946, EC 2.1.1.13). Catalysed by 5-methyltetrahydrofolate--homocysteine methyltransferase: metH (CPCIP5297_05455).

Methionine degradation (module M00035, partly present)
1) L-Methionine => S-Adenosyl-L-methionine. Orthophosphate + Diphosphate + S-Adenosyl-L-methionine <=> ATP + L-Methionine + H2O (R00177, EC 2.5.1.6). Catalysed by S-adenosylmethionine synthetase: CPCIP5297_05825.
2) S-Adenosyl-L-methionine => S-Adenosyl-L-homocysteine. Reaction R04858. No gene is listed for this step.
3) S-Adenosyl-L-homocysteine => L-Homocysteine. S-Adenosyl-L-homocysteine + H2O <=> Adenosine + L-Homocysteine (R00192, EC 3.13.2.1). Catalysed by adenosylhomocysteinase: CPCIP5297_02730.
4) L-Serine + L-Homocysteine => L-Cystathionine. L-Serine + L-Homocysteine <=> L-Cystathionine + H2O (R01290, EC 4.2.1.22). Catalysed by cystathionine beta-synthase: CPCIP5297_03260.

Further reactions
5'-Methylthioadenosine => S-Methyl-5-thio-D-ribose 1-phosphate. 5'-Methylthioadenosine + Orthophosphate <=> Adenine + S-Methyl-5-thio-D-ribose 1-phosphate (R01402, EC 2.4.2.28). Catalysed by purine-nucleoside/S-methyl-5'-thioadenosine phosphorylase / adenosine deaminase: pgeF (CPCIP5297_07185).
Methanethiol => L-Methionine. O-Acetyl-L-homoserine + Methanethiol <=> L-Methionine + Acetate (R00651, EC 2.5.1.49). Catalysed by O-acetylhomoserine (thiol)-lyase: CPCIP5297_02460.
L-Homoserine => O-Acetyl-L-homoserine. Acetyl-CoA + L-Homoserine <=> CoA + O-Acetyl-L-homoserine (R01776, EC 2.3.1.31). Catalysed by homoserine O-acetyltransferase/O-succinyltransferase: CPCIP5297_02425.
O-Acetyl-L-homoserine => L-Homocysteine. O-Acetyl-L-homoserine + Hydrogen sulfide <=> L-Homocysteine + Acetate (R01287, EC 2.5.1.49). Catalysed by O-acetylhomoserine (thiol)-lyase: CPCIP5297_02460.
O-Acetyl-L-homoserine => L-Homocysteine. O-Acetyl-L-homoserine + Thiosulfate + Thioredoxin + H+ <=> L-Homocysteine + Sulfite + Thioredoxin disulfide + Acetate (R02026). Catalysed by O-acetylhomoserine (thiol)-lyase: CPCIP5297_02460.
2-Oxobutanoate <=> (S)-2-Aminobutanoate. (S)-2-Aminobutanoate + 2-Oxoglutarate <=> 2-Oxobutanoate + L-Glutamate (R10991, EC 2.6.1.42). Catalysed by branched-chain amino acid aminotransferase: CPCIP5297_07400.
Mercaptopyruvate => 3-Mercaptolactate. 3-Mercaptolactate + NAD+ <=> Mercaptopyruvate + NADH + H+ (R03104, EC 1.1.1.27). Catalysed by L-lactate dehydrogenase: CPCIP5297_01605, CPCIP5297_10295.
Mercaptopyruvate => Pyruvate. Mercaptopyruvate + Thioredoxin <=> Hydrogen sulfide + Pyruvate + Thioredoxin disulfide (R03105, EC 2.8.1.2). Catalysed by thiosulfate/3-mercaptopyruvate sulfurtransferase: CPCIP5297_02570, CPCIP5297_09655.
L-Serine => Dehydroalanine. L-Serine <=> Dehydroalanine + H2O (R00590, EC 4.3.1.17). Catalysed by L-serine dehydratase: CPCIP5297_01925, CPCIP5297_06005.
O-Phospho-L-serine <=> 3-Phosphonooxypyruvate. O-Phospho-L-serine + 2-Oxoglutarate <=> 3-Phosphonooxypyruvate + L-Glutamate (R04173, EC 2.6.1.52). Catalysed by phosphoserine aminotransferase: serC (CPCIP5297_03185).
3-Phosphonooxypyruvate <=> 3-Phospho-D-glycerate. 3-Phospho-D-glycerate + NAD+ <=> 3-Phosphonooxypyruvate + NADH + H+ (R01513, EC 1.1.1.95). Catalysed by D-3-phosphoglycerate dehydrogenase / 2-oxoglutarate reductase: CPCIP5297_04660.
O-Phospho-L-serine => L-Cysteine. O-Phospho-L-serine + Hydrogen sulfide <=> L-Cysteine + Orthophosphate (R07274, EC 2.5.1.47). Catalysed by cysteine synthase: cysK.
(2R)-3-Sulfolactate <=> 3-Sulfopyruvate. (2R)-3-Sulfolactate + NAD+ <=> 3-Sulfopyruvate + NADH + H+ (R07136, EC 1.1.1.37). Catalysed by malate dehydrogenase: CPCIP5297_08135.

Modules complete in this genome
Cysteine biosynthesis, serine => cysteine (M00021)
